Pathway: Aminoacyl-tRNA biosynthesis - Pantoea sp. SOD02
KEGG pathway panz00970
Organism: Pantoea sp. SOD02 (Prokaryotes > Bacteria > Enterobacteria > Pantoea)
Genes are placed on KEGG's reference pathway by orthology. The organism may not use every step.
Only part of this genome's gene assignments is listed here.
Class: Genetic Information Processing > Translation

Reactions
* L-Tyrosine => L-Tyrosyl-tRNA(Tyr). ATP + L-Tyrosine + tRNA(Tyr) <=> AMP + Diphosphate + L-Tyrosyl-tRNA(Tyr) (R02918, EC 6.1.1.1). Catalysed by tyrosyl-tRNA synthetase: tyrS (NR302_08710).
* L-Alanine => L-Alanyl-tRNA. ATP + L-Alanine + tRNA(Ala) <=> AMP + Diphosphate + L-Alanyl-tRNA (R03038, EC 6.1.1.7). Catalysed by alanyl-tRNA synthetase: alaS (NR302_14810).
* L-Arginine => L-Arginyl-tRNA(Arg). ATP + L-Arginine + tRNA(Arg) <=> AMP + Diphosphate + L-Arginyl-tRNA(Arg) (R03646, EC 6.1.1.19). Catalysed by arginyl-tRNA synthetase: argS (NR302_11015).
* L-Asparagine => L-Asparaginyl-tRNA(Asn). ATP + L-Asparagine + tRNA(Asn) <=> AMP + Diphosphate + L-Asparaginyl-tRNA(Asn) (R03648, EC 6.1.1.22). Catalysed by asparaginyl-tRNA synthetase: asnS (NR302_06995).
* L-Asparaginyl-tRNA(Asn) => L-Aspartyl-tRNA(Asn). L-Asparaginyl-tRNA(Asn) + L-Glutamate + Orthophosphate + ADP <=> L-Aspartyl-tRNA(Asn) + L-Glutamine + ATP + H2O (R04212, EC 6.3.5.6). Catalysed by aspartyl-tRNA(Asn)/glutamyl-tRNA(Gln) amidotransferase subunit A: NR302_11265.
* L-Cysteine => L-Cysteinyl-tRNA(Cys). ATP + L-Cysteine + tRNA(Cys) <=> AMP + Diphosphate + L-Cysteinyl-tRNA(Cys) (R03650, EC 6.1.1.16). Catalysed by cysteinyl-tRNA synthetase: cysS (NR302_05370).
* L-Glutamine => Glutaminyl-tRNA. ATP + L-Glutamine + tRNA(Gln) <=> AMP + Diphosphate + Glutaminyl-tRNA (R03652, EC 6.1.1.18). Catalysed by glutaminyl-tRNA synthetase: glnS (NR302_05765).
* Glutaminyl-tRNA => L-Glutamyl-tRNA(Gln). Glutaminyl-tRNA + L-Glutamate + Orthophosphate + ADP <=> L-Glutamyl-tRNA(Gln) + L-Glutamine + ATP + H2O (R03905, EC 6.3.5.7). Catalysed by aspartyl-tRNA(Asn)/glutamyl-tRNA(Gln) amidotransferase subunit A: NR302_11265.
* Glycine => Glycyl-tRNA(Gly). ATP + Glycine + tRNA(Gly) <=> AMP + Diphosphate + Glycyl-tRNA(Gly) (R03654, EC 6.1.1.14). Catalysed by glycyl-tRNA synthetase alpha chain: glyQ (NR302_00345); glycyl-tRNA synthetase beta chain: glyS (NR302_00350).
* L-Histidine => L-Histidyl-tRNA(His). ATP + L-Histidine + tRNA(His) <=> AMP + Diphosphate + L-Histidyl-tRNA(His) (R03655, EC 6.1.1.21). Catalysed by histidyl-tRNA synthetase: hisS (NR302_14080).
* L-Isoleucine => L-Isoleucyl-tRNA(Ile). ATP + L-Isoleucine + tRNA(Ile) <=> AMP + Diphosphate + L-Isoleucyl-tRNA(Ile) (R03656, EC 6.1.1.5). Catalysed by isoleucyl-tRNA synthetase: ileS (NR302_03470).
* L-Leucine => L-Leucyl-tRNA. ATP + L-Leucine + tRNA(Leu) <=> AMP + Diphosphate + L-Leucyl-tRNA (R03657, EC 6.1.1.4). Catalysed by leucyl-tRNA synthetase: leuS (NR302_05640).
* L-Lysine => L-Lysyl-tRNA. ATP + L-Lysine + tRNA(Lys) <=> AMP + Diphosphate + L-Lysyl-tRNA (R03658, EC 6.1.1.6). Catalysed by lysyl-tRNA synthetase, class II: lysS (NR302_15340).
* L-Methionine => L-Methionyl-tRNA. ATP + L-Methionine + tRNA(Met) <=> AMP + Diphosphate + L-Methionyl-tRNA (R03659, EC 6.1.1.10). Catalysed by methionyl-tRNA synthetase: metG (NR302_12580).
* L-Methionyl-tRNA + 10-Formyltetrahydrofolate <=> Tetrahydrofolate + N-Formylmethionyl-tRNA (R03940, EC 2.1.2.9). Catalysed by methionyl-tRNA formyltransferase: fmt (NR302_17570).
* L-Phenylalanine => L-Phenylalanyl-tRNA(Phe). ATP + L-Phenylalanine + tRNA(Phe) <=> AMP + Diphosphate + L-Phenylalanyl-tRNA(Phe) (R03660, EC 6.1.1.20). Catalysed by phenylalanyl-tRNA synthetase alpha chain: pheS (NR302_08435); phenylalanyl-tRNA synthetase beta chain: pheT (NR302_08440).
* L-Proline => L-Prolyl-tRNA(Pro). ATP + L-Proline + tRNA(Pro) <=> AMP + Diphosphate + L-Prolyl-tRNA(Pro) (R03661, EC 6.1.1.15). Catalysed by prolyl-tRNA synthetase: proS (NR302_04160).
* L-Serine => L-Seryl-tRNA(Ser). ATP + L-Serine + tRNA(Ser) <=> AMP + Diphosphate + L-Seryl-tRNA(Ser) (R03662, EC 6.1.1.11). Catalysed by seryl-tRNA synthetase: serS (NR302_06855).
* L-Threonine => L-Threonyl-tRNA(Thr). ATP + L-Threonine + tRNA(Thr) <=> AMP + Diphosphate + L-Threonyl-tRNA(Thr) (R03663, EC 6.1.1.3). Catalysed by threonyl-tRNA synthetase: thrS (NR302_08410).
* L-Tryptophan => L-Tryptophanyl-tRNA(Trp). ATP + L-Tryptophan + tRNA(Trp) <=> AMP + Diphosphate + L-Tryptophanyl-tRNA(Trp) (R03664, EC 6.1.1.2). Catalysed by tryptophanyl-tRNA synthetase: trpS (NR302_17950).
* L-Aspartate => L-Aspartyl-tRNA(Asp). tRNA(Asp) + L-Aspartate + ATP <=> L-Aspartyl-tRNA(Asp) + Diphosphate + AMP (R05577, EC 6.1.1.12). Catalysed by aspartyl-tRNA synthetase: aspS (NR302_10945).
* L-Glutamate => L-Glutamyl-tRNA(Glu). tRNA(Glu) + L-Glutamate + ATP <=> L-Glutamyl-tRNA(Glu) + Diphosphate + AMP (R05578, EC 6.1.1.17). Catalysed by glutamyl-tRNA synthetase: gltX (NR302_13555).
* L-Serine => L-Seryl-tRNA(Sec). ATP + L-Serine + tRNA(Sec) <=> AMP + Diphosphate + L-Seryl-tRNA(Sec) (R08218, EC 6.1.1.11). Catalysed by seryl-tRNA synthetase: serS.
* L-Seryl-tRNA(Sec) => L-Selenocysteinyl-tRNA(Sec). L-Seryl-tRNA(Sec) + Selenophosphoric acid <=> L-Selenocysteinyl-tRNA(Sec) + Orthophosphate (R08219, EC 2.9.1.1). Catalysed by L-seryl-tRNA(Ser) seleniumtransferase: selA (NR302_00370).

Other genes on the map
* NR302_04265: tRNA-Asp [K14221]
* NR302_00800: tRNA-His [K14226]
* NR302_01090: tRNA-Tyr [K14236]
